One subsystem of EMBL GEMs Enterococcus faecalis 13 SD W 01, a genome-scale metabolic model of Enterococcus faecalis 13 SD W 01: 21 reactions and 22 genes.
The model file names no subsystems; reactions are grouped by the subsystem or pathway that their identifiers have in BiGG, VMH, KEGG or MetaCyc, so a group may be only a fragment of its pathway.

reaction | equation | compartment | EC | gene rule | PMID
Phosphoribosylaminoimidazole carboxylase | 5-amino-1-(5-phospho-D-ribosyl)imidazole + ATP + Bicarbonate => 5-phosphoribosyl-5-carboxyaminoimidazole + ADP + H+ + Phosphate | cytosol | 6.3.4.18 | WP_080120497.1 | -
Phosphoribosylaminoimidazole carboxylase (mutase rxn) | 5-amino-1-(5-phospho-D-ribosyl)imidazole-4-carboxylate <=> 5-phosphoribosyl-5-carboxyaminoimidazole | cytosol | 5.4.99.18 | - | -
Aspartate carbamoyltransferase | L-Aspartate + Carbamoyl phosphate => N-Carbamoyl-L-aspartate + H+ + Phosphate | cytosol | 2.1.3.2 | WP_016625172.1 | -
Dihydroorotase | (S)-Dihydroorotate + H2O <=> N-Carbamoyl-L-aspartate + H+ | cytosol | 3.5.2.3 | WP_016625171.1 or WP_034860915.1 | -
CTP synthase (glutamine) | ATP + L-Glutamine + H2O + UTP => ADP + CTP + L-Glutamate + 2 H+ + Phosphate | cytosol | 6.3.4.2 | WP_016624221.1 | -
Dihydoorotic acid dehydrogenase  irreversible | (S)-Dihydroorotate + O2 => Hydrogen peroxide + Orotate | cytosol | 1.3.99.11 | WP_034862897.1 or (WP_016625167.1 and WP_016625168.1) | -
Orotate phosphoribosyltransferase | Orotidine 5'-phosphate + Diphosphate <=> Orotate + 5-Phospho-alpha-D-ribose 1-diphosphate | cytosol | 2.4.2.10 | WP_016625165.1 | -
Glutamine phosphoribosyldiphosphate amidotransferase | L-Glutamine + H2O + 5-Phospho-alpha-D-ribose 1-diphosphate => L-Glutamate + Diphosphate + 5-Phospho-beta-D-ribosylamine | cytosol | 2.4.2.14 | WP_016625324.1 | -
Phosphoribosylglycinamide synthase | ATP + Glycine + 5-Phospho-beta-D-ribosylamine <=> ADP + N1-(5-Phospho-D-ribosyl)glycinamide + H+ + Phosphate | cytosol | 6.3.4.13 | WP_016625320.1 | -
Phosphoribosylglycinamide formyltransferase | 10-Formyltetrahydrofolate + N1-(5-Phospho-D-ribosyl)glycinamide <=> N2-Formyl-N1-(5-phospho-D-ribosyl)glycinamide + H+ + 5,6,7,8-Tetrahydrofolate | cytosol | 2.1.2.2 | WP_016625322.1 | -
Phosphoribosylaminoimidazolecarboxamide formyltransferase | 10-Formyltetrahydrofolate + 5-Amino-1-(5-Phospho-D-ribosyl)imidazole-4-carboxamide <=> 5-Formamido-1-(5-phospho-D-ribosyl)imidazole-4-carboxamide + 5,6,7,8-Tetrahydrofolate | cytosol | 2.1.2.3 | WP_016625321.1 | -
Orotidine-5'-phosphate decarboxylase | H+ + Orotidine 5'-phosphate => CO2 + UMP | cytosol | 4.1.1.23 | WP_016625166.1 | -
Phosphoribosylaminoimidazolesuccinocarboxamide synthase | 5-amino-1-(5-phospho-D-ribosyl)imidazole-4-carboxylate + L-Aspartate + ATP => (S)-2-[5-Amino-1-(5-phospho-D-ribosyl)imidazole-4-carboxamido]succinate + ADP + H+ + Phosphate | cytosol | 6.3.2.6 | WP_016625328.1 | -
Adenylosuccinate lyase | (S)-2-[5-Amino-1-(5-phospho-D-ribosyl)imidazole-4-carboxamido]succinate <=> 5-Amino-1-(5-Phospho-D-ribosyl)imidazole-4-carboxamide + Fumarate | cytosol | 4.3.2.2 | WP_016625332.1 | -
Adenylsuccinate lyase | N6-(1,2-Dicarboxyethyl)-AMP <=> AMP + Fumarate | cytosol | 4.3.2.2 | WP_016625332.1 | -
Fumarate dependent DHORD | (S)-Dihydroorotate + Fumarate => Orotate + Succinate | cytosol | 1.3.98.1 | WP_034862897.1 | -
Adenylosuccinate synthase | L-Aspartate + GTP + IMP => N6-(1,2-Dicarboxyethyl)-AMP + GDP + 2 H+ + Phosphate | cytosol | 6.3.4.4 | WP_016623170.1 | -
Guanylate kinase  GMPdATP | DATP + GMP <=> DADP + GDP | cytosol | 2.7.4.8 | WP_016624309.1 or WP_016624897.1 | -
GMP reductase | GMP + 2 H+ + NADPH => IMP + NADP+ + Ammonium | cytosol | 1.7.1.7 | WP_016625318.1 | -
IMP dehydrogenase | H2O + IMP + NAD+ => H+ + NADH + Xanthosine 5'-phosphate | cytosol | 1.1.1.205 | WP_016623139.1 | -
GMP synthase | ATP + L-Glutamine + H2O + Xanthosine 5'-phosphate => AMP + L-Glutamate + GMP + 2 H+ + Diphosphate | cytosol | 6.3.5.2 | WP_034861819.1 | -

Genes: WP_016625332.1, WP_016623170.1, WP_016625321.1, WP_080120497.1, WP_016625172.1, WP_016624221.1, WP_034862897.1, WP_016625167.1, WP_016625168.1, WP_016625171.1, WP_034860915.1, WP_016625322.1, WP_016624309.1, WP_016624897.1, WP_016625324.1, WP_016625318.1, WP_034861819.1, WP_016623139.1, WP_016625166.1, WP_016625165.1, WP_016625320.1, WP_016625328.1

Subsystem: Purine and Pyrimidine Biosynthesis